S45_minglc_871_04-11-2021 (andreas-wagner-uzh/community-assembly-2022): Transport (part 2 of 3)
Organism: an organism or community that the file does not name
775 reactions.
The model file names no subsystems; reactions are grouped by the subsystem or pathway that their identifiers have in BiGG, VMH, KEGG or MetaCyc, so a group may be only a fragment of its pathway.

272. ijo1366_T_ECOLI_1506_ARBTNtex
   H+ [periplasm] + arbtn [periplasm] → H+ [cytosol] + arbtn [extracellular space]

273. ijo1366_T_ECOLI_1769_G3PEtex
   g3pe [extracellular space] ⇌ Glycerophosphoethanolamine [periplasm]

274. ijo1366_T_ECOLI_1560_G3PEabcpp
   H2O [cytosol] + ATP [cytosol] + Glycerophosphoethanolamine [periplasm] → ADP [cytosol] + Phosphate [cytosol] + H+ [cytosol] + g3pe [cytosol]

275. ijo1366_T_ECOLI_2012_PPTtex
   ppt [extracellular space] ⇌ ppt [periplasm]

276. ijo1366_T_ECOLI_2073_XYLUtex
   xylu-L [extracellular space] ⇌ xylu-L [periplasm]

277. ijo1366_T_ECOLI_1895_XYLUt2pp
   H+ [periplasm] + xylu-L [periplasm] → H+ [cytosol] + xylu-L [cytosol]

278. ijo1366_T_ECOLI_1754_FRUtex
   fru [extracellular space] ⇌ fru [periplasm]

279. ijo1366_T_ECOLI_1755_FRUptspp
   Phosphoenolpyruvate [cytosol] + fru [periplasm] → Pyruvate [cytosol] + f1p [cytosol]

280. ijo1366_T_ECOLI_1756_FRUpts2pp
   Phosphoenolpyruvate [cytosol] + fru [periplasm] → Pyruvate [cytosol] + D-fructose-6-phosphate [cytosol]

281. ijo1366_T_ECOLI_1721_FEENTERtpp
   H+ [periplasm] + Enterochelin [cytosol] → H+ [cytosol] + enter [periplasm]

282. ijo1366_T_ECOLI_1722_FEENTERtex
   H+ [periplasm] + enter [periplasm] → H+ [cytosol] + enter [extracellular space]

283. ijo1366_T_ECOLI_1621_PGP160abcpp
   H2O [cytosol] + ATP [cytosol] + Phosphatidylglycerophosphate (dihexadecanoyl, n-C16:0) [cytosol] → ADP [cytosol] + Phosphate [cytosol] + H+ [cytosol] + pgp160 [periplasm]

284. ijo1366_T_ECOLI_1897_H2tex
   h2 [extracellular space] ⇌ h2 [periplasm]

285. ijo1366_T_ECOLI_1898_H2tpp
   h2 [periplasm] ⇌ H2 [cytosol]

286. ijo1366_ECOLI_1421_HYD3pp_nottransport
   2 H+ [cytosol] + H2 [cytosol] + 2dmmq8 [cytosol] → 2-Demethylmenaquinol 8 [cytosol] + 2 H+ [periplasm]

287. ijo1366_ECOLI_1424_TMAOR2pp_nottransport
   2-Demethylmenaquinol 8 [cytosol] + H+ [periplasm] + tmao [periplasm] → H2O [periplasm] + tma [periplasm] + 2dmmq8 [cytosol]

288. ijo1366_ECOLI_1422_NADH18pp_nottransport
   NADH [cytosol] + 4 H+ [cytosol] + 2dmmq8 [cytosol] → 2-Demethylmenaquinol 8 [cytosol] + NAD [cytosol] + 3 H+ [periplasm]

289. ijo1366_ECOLI_1423_DMSOR2pp_nottransport
   2-Demethylmenaquinol 8 [cytosol] + DMSO [periplasm] → H2O [periplasm] + Methyl sulfide [periplasm] + 2dmmq8 [cytosol]

290. ijo1366_T_ECOLI_1986_NO3tex
   no3 [extracellular space] ⇌ Nitrate [periplasm]

291. ijo1366_T_ECOLI_2041_THYMtex
   thym [extracellular space] ⇌ thym [periplasm]

292. ijo1366_ECOLI_1580_LIPAabcpp_nottransport
   H2O [cytosol] + ATP [cytosol] + lipa [cytosol] → ADP [cytosol] + Phosphate [cytosol] + H+ [cytosol] + lipa [periplasm]

293. ECOLI_1932_LIPAtex_nottransport
   lipa [periplasm] → lipa [extracellular space]

294. Lipid A transport via ABC system (periplasm to extracellular) (ijo1366_LIPAabctex)
   H2O [cytosol] + ATP [cytosol] + lipa [periplasm] → ADP [cytosol] + Phosphate [cytosol] + H+ [cytosol] + lipa [extracellular space]

295. ijo1366_T_ECOLI_1728_F6Ptex
   f6p [extracellular space] ⇌ f6p [periplasm]

296. ijo1366_T_ECOLI_1729_F6Pt6_2pp
   2 Phosphate [cytosol] + f6p [periplasm] → 2 Phosphate [periplasm] + D-fructose-6-phosphate [cytosol]

297. ijo1366_T_ECOLI_1609_PE180abcpp
   H2O [cytosol] + ATP [cytosol] + Phosphatidylethanolamine (dioctadecanoyl, n-C18:0) [cytosol] → ADP [cytosol] + Phosphate [cytosol] + H+ [cytosol] + pe180 [periplasm]

298. ijo1366_ECOLI_1474_ATPS4rpp_nottransport
   ADP [cytosol] + Phosphate [cytosol] + 4 H+ [periplasm] ⇌ H2O [cytosol] + ATP [cytosol] + 3 H+ [cytosol]

299. ijo1366_T_ECOLI_1914_ILEtex
   ile-L [extracellular space] ⇌ ile-L [periplasm]

300. ijo1366_T_ECOLI_1844_ILEt2rpp
   H+ [periplasm] + ile-L [periplasm] ⇌ H+ [cytosol] + L-Isoleucine [cytosol]

301. ijo1366_T_ECOLI_1574_ILEabcpp
   H2O [cytosol] + ATP [cytosol] + ile-L [periplasm] → ADP [cytosol] + Phosphate [cytosol] + H+ [cytosol] + L-Isoleucine [cytosol]

302. ijo1366_T_ECOLI_1954_MG2tex
   mg2 [extracellular space] ⇌ mg2 [periplasm]

303. ijo1366_T_ECOLI_1362_MG2t3_2pp
   2 H+ [cytosol] + mg2 [periplasm] ⇌ 2 H+ [periplasm] + Mg [cytosol]

304. ijo1366_T_ECOLI_1955_MG2tpp
   mg2 [periplasm] → Mg [cytosol]

305. ijo1366_T_ECOLI_1591_MG2uabcpp
   H2O [cytosol] + ATP [cytosol] + mg2 [periplasm] → ADP [cytosol] + Phosphate [cytosol] + H+ [cytosol] + Mg [cytosol]

306. ijo1366_T_ECOLI_1654_CGLYtex
   cgly [extracellular space] ⇌ cgly [periplasm]

307. ijo1366_T_ECOLI_1527_CGLYabcpp
   H2O [cytosol] + ATP [cytosol] + cgly [periplasm] → ADP [cytosol] + Phosphate [cytosol] + H+ [cytosol] + cgly [cytosol]

308. ijo1366_T_ECOLI_1916_INDOLEtex
   indole [extracellular space] ⇌ indole [periplasm]

309. ijo1366_T_ECOLI_1845_INDOLEt2rpp
   H+ [periplasm] + indole [periplasm] ⇌ H+ [cytosol] + indole [cytosol]

310. ijo1366_T_ECOLI_1837_INDOLEt2pp
   H+ [cytosol] + indole [cytosol] → H+ [periplasm] + indole [periplasm]

311. ijo1366_T_ECOLI_1469_ADNtex
   adn [extracellular space] ⇌ adn [periplasm]

312. ijo1366_T_ECOLI_1471_ADNt2rpp
   H+ [periplasm] + adn [periplasm] ⇌ H+ [cytosol] + adn [cytosol]

313. ijo1366_T_ECOLI_1470_ADNt2pp
   H+ [periplasm] + adn [periplasm] → H+ [cytosol] + adn [cytosol]

314. ijo1366_T_ECOLI_1384_12DGR160tipp
   12dgr160 [periplasm] → 1,2-Diacyl-sn-glycerol (dihexadecanoyl, n-C16:0) [cytosol]

315. ijo1366_T_ECOLI_1991_O2tpp
   O2 [periplasm] ⇌ O2 [cytosol]

316. ijo1366_T_ECOLI_1966_N2Otex
   n2o [extracellular space] ⇌ n2o [periplasm]

317. ijo1366_T_ECOLI_1967_N2Otpp
   n2o [periplasm] ⇌ n2o [cytosol]

318. ijo1366_T_ECOLI_1934_LYXtex
   lyx-L [extracellular space] ⇌ lyx-L [periplasm]

319. ijo1366_T_ECOLI_1857_LYXt2pp
   H+ [periplasm] + lyx-L [periplasm] → H+ [cytosol] + lyx-L [cytosol]

320. ijo1366_T_ECOLI_1435_HCINNMtex
   3hcinnm [extracellular space] ⇌ 3hcinnm [periplasm]

321. ijo1366_T_ECOLI_1436_HCINNMt2rpp
   3hcinnm [periplasm] + H+ [periplasm] ⇌ 3-hydroxycinnamic acid [cytosol] + H+ [cytosol]

322. ijo1366_T_ECOLI_1466_ACSERtex
   acser [extracellular space] ⇌ acser [periplasm]

323. ijo1366_T_ECOLI_1443_4HOXPACDtex
   4hoxpacd [extracellular space] ⇌ 4hoxpacd [periplasm]

324. ijo1366_T_ECOLI_1429_2AGPA141tipp
   2tdec7eg3p [periplasm] → 2-tetradec-7-enoyl-sn-glycerol 3-phosphate [cytosol]

325. ijo1366_T_ECOLI_1417_2AGPG181tipp
   2agpg181 [periplasm] → 2-Acyl-sn-glycero-3-phosphoglycerol (n-C18:1) [cytosol]

326. ijo1366_T_ECOLI_1660_CMPtex
   cmp [extracellular space] ⇌ cmp [periplasm]

327. ijo1366_T_ECOLI_2026_SO2tex
   so2 [extracellular space] ⇌ so2 [periplasm]

328. ijo1366_T_ECOLI_2027_SO2tpp
   so2 [periplasm] ⇌ so2 [cytosol]

329. ijo1366_T_ECOLI_2040_THRPtex
   thrp [extracellular space] ⇌ thrp [periplasm]

330. ijo1366_T_ECOLI_1759_FRUURtex
   fruur [extracellular space] ⇌ fruur [periplasm]

331. ijo1366_T_ECOLI_1760_FRUURt2rpp
   H+ [periplasm] + fruur [periplasm] ⇌ H+ [cytosol] + fruur [cytosol]

332. ijo1366_T_ECOLI_2053_TYRPtex
   tyrp [extracellular space] ⇌ tyrp [periplasm]

333. ijo1366_T_ECOLI_1599_PA141abcpp
   H2O [cytosol] + ATP [cytosol] + 1,2-ditetradec-7-enoyl-sn-glycerol 3-phosphate [cytosol] → ADP [cytosol] + Phosphate [cytosol] + H+ [cytosol] + pa141 [periplasm]

334. ijo1366_T_ECOLI_2035_TARTRtex
   tartr-L [extracellular space] ⇌ tartr-L [periplasm]

335. ijo1366_T_ECOLI_1577_K2L4Aabcpp
   H2O [cytosol] + ATP [cytosol] + kdo2lipid4 [cytosol] → ADP [cytosol] + Phosphate [cytosol] + H+ [cytosol] + kdo2lipid4 [periplasm]

336. T_ECOLI_1922_K2L4Atex
   kdo2lipid4 [periplasm] → kdo2-lipid iva [extracellular space]

337. KDO(2)-lipid IV A transport via ABC system (periplasm to extracellular) (ijo1366_K2L4Aabctex)
   H2O [cytosol] + ATP [cytosol] + kdo2lipid4 [periplasm] → ADP [cytosol] + Phosphate [cytosol] + H+ [cytosol] + kdo2-lipid iva [extracellular space]

338. ijo1366_T_ECOLI_1705_DINStex
   din [extracellular space] ⇌ din [periplasm]

339. ijo1366_T_ECOLI_1706_DINSt2pp
   H+ [periplasm] + din [periplasm] → H+ [cytosol] + Deoxyinosine [cytosol]

340. ijo1366_T_ECOLI_1427_2AGPA181tipp
   2odec11eg3p [periplasm] → 2-octadec-11-enoyl-sn-glycerol 3-phosphate [cytosol]

341. ijo1366_T_ECOLI_1964_MSO3tex
   mso3 [extracellular space] ⇌ mso3 [periplasm]

342. ijo1366_T_ECOLI_1593_MSO3abcpp
   H2O [cytosol] + ATP [cytosol] + mso3 [periplasm] → ADP [cytosol] + Phosphate [cytosol] + H+ [cytosol] + mso3 [cytosol]

343. ijo1366_T_ECOLI_1430_2AGPA140tipp
   2tdecg3p [periplasm] → 2-tetradecanoyl-sn-glycerol 3-phosphate [cytosol]

344. ijo1366_T_ECOLI_1925_3PEPTtex
   LalaDgluMdap [extracellular space] ⇌ LalaDgluMdap [periplasm]

345. ijo1366_ECOLI_1926_3PEPTabcpp_nottransport
   H2O [cytosol] + ATP [cytosol] + LalaDgluMdap [periplasm] → ADP [cytosol] + Phosphate [cytosol] + H+ [cytosol] + L-alanine-D-glutamate-meso-2,6-diaminoheptanedioate [cytosol]

346. ijo1366_T_ECOLI_1781_GALCTNtex
   galctn-D [extracellular space] ⇌ galctn-D [periplasm]

347. ijo1366_T_ECOLI_1782_GALCTNt2pp
   H+ [periplasm] + galctn-D [periplasm] → H+ [cytosol] + galctn-D [cytosol]

348. ijo1366_T_ECOLI_1700_DGSNtex
   dgsn [extracellular space] ⇌ Deoxyguanosine [periplasm]

349. ijo1366_T_ECOLI_1701_DGSNt2pp
   H+ [periplasm] + Deoxyguanosine [periplasm] → H+ [cytosol] + Deoxyguanosine [cytosol]

350. ijo1366_T_ECOLI_1906_HDCEAtexi
   hdcea [extracellular space] → hdcea [periplasm]

351. ijo1366_ECOLI_1532_FACOAL161t2pp_nottransport
   ATP [cytosol] + CoA [cytosol] + H+ [periplasm] + hdcea [periplasm] → PPi [cytosol] + AMP [cytosol] + H+ [cytosol] + Hexadecenoyl-CoA (n-C16:1CoA) [cytosol]

352. ijo1366_T_ECOLI_1418_2AGPA120tipp
   2ddecg3p [periplasm] → 2-dodecanoyl-sn-glycerol 3-phosphate [cytosol]

353. ijo1366_T_ECOLI_1838_Htex
   h [extracellular space] ⇌ H+ [periplasm]

354. ijo1366_T_ECOLI_1416_2AGPG180tipp
   2agpg180 [periplasm] → 2-Acyl-sn-glycero-3-phosphoglycerol (n-C18:0) [cytosol]

355. ijo1366_T_ECOLI_1901_H2Otpp
   H2O [periplasm] ⇌ H2O [cytosol]

356. T_ECOLI_1374_MPTG
   2 uaagmda [cytosol] → 2 H+ [cytosol] + 2 C03543 [cytosol] + murein5p5p [periplasm]

357. ECOLI_1965_MPTG2_nottransport
   uaagmda [cytosol] + murein5p5p [periplasm] → H+ [cytosol] + C03543 [cytosol] + murein5p5p5p [periplasm]

358. Murein polymerizing transglycosylase 2 (three linked units) (ijo1366_MPTG2)
   uaagmda [cytosol] + murein5p5p [periplasm] → H+ [cytosol] + udcpdp [cytosol] + murein5p5p5p [periplasm]

359. ijo1366_T_ECOLI_1802_GLCRtex
   glcr [extracellular space] ⇌ glcr [periplasm]

360. ijo1366_T_ECOLI_1803_GLCRt2rpp
   H+ [periplasm] + glcr [periplasm] ⇌ H+ [cytosol] + glcr [cytosol]

361. ijo1366_T_ECOLI_1472_ADOCBLtonex
   H+ [periplasm] + adocbl [extracellular space] → H+ [cytosol] + adocbl [periplasm]

362. ijo1366_T_ECOLI_1473_ADOCBLabcpp
   H2O [cytosol] + ATP [cytosol] + adocbl [periplasm] → ADP [cytosol] + Phosphate [cytosol] + H+ [cytosol] + adocbl [cytosol]

363. ijo1366_T_ECOLI_1385_12DGR161tipp
   12dgr161 [periplasm] → 1,2-Diacyl-sn-glycerol (dihexadec-9-enoyl, n-C16:1) [cytosol]

364. ECOLI_1719_ECA4COLIPAtex_nottransport
   eca4colipa [periplasm] → eca4colipa [extracellular space]

365. ijo1366_T_ECOLI_1610_PE181abcpp
   H2O [cytosol] + ATP [cytosol] + Phosphatidylethanolamine (dioctadec-11-enoyl, n-C18:1) [cytosol] → ADP [cytosol] + Phosphate [cytosol] + H+ [cytosol] + pe181 [periplasm]

366. ijo1366_T_ECOLI_2017_PTRCtex
   ptrc [extracellular space] ⇌ ptrc [periplasm]

367. ijo1366_T_ECOLI_1629_PTRCabcpp
   H2O [cytosol] + ATP [cytosol] + ptrc [periplasm] → ADP [cytosol] + Phosphate [cytosol] + H+ [cytosol] + Putrescine [cytosol]

368. ijo1366_T_ECOLI_1873_PTRCt2pp
   H+ [periplasm] + ptrc [periplasm] → H+ [cytosol] + Putrescine [cytosol]

369. ijo1366_T_ECOLI_1428_2AGPA180tipp
   2odecg3p [periplasm] → 2-octadecanoyl-sn-glycerol 3-phosphate [cytosol]

370. ijo1366_T_ECOLI_1618_PGP120abcpp
   H2O [cytosol] + ATP [cytosol] + Phosphatidylglycerophosphate (didodecanoyl, n-C12:0) [cytosol] → ADP [cytosol] + Phosphate [cytosol] + H+ [cytosol] + pgp120 [periplasm]

371. ijo1366_T_ECOLI_1439_3UMPtex
   3ump [extracellular space] ⇌ 3ump [periplasm]

372. ijo1366_T_ECOLI_1820_GLYCtpp
   glyc [cytosol] ⇌ glyc [periplasm]

373. ijo1366_T_ECOLI_1821_GLYCtex
   glyc [extracellular space] ⇌ glyc [periplasm]

374. ijo1366_T_ECOLI_1900_H2Otex
   h2o [extracellular space] ⇌ H2O [periplasm]

375. ijo1366_T_ECOLI_1382_12DGR140tipp
   12dgr140 [periplasm] → 1,2-Diacyl-sn-glycerol (ditetradecanoyl, n-C14:0) [cytosol]

376. ijo1366_T_ECOLI_1745_FEENTERtonex
   H+ [periplasm] + feenter [extracellular space] → H+ [cytosol] + feenter [periplasm]

377. ijo1366_T_ECOLI_1557_FEENTERabcpp
   H2O [cytosol] + ATP [cytosol] + feenter [periplasm] → ADP [cytosol] + Phosphate [cytosol] + H+ [cytosol] + feenter [cytosol]

378. T_ECOLI_1742_FECRMUtpp
   H+ [periplasm] + fecrm-un [cytosol] → H+ [cytosol] + fecrm-un [periplasm]

379. T_ECOLI_1743_FECRMUtex
   H+ [periplasm] + fecrm-un [periplasm] → H+ [cytosol] + fecrm-un [extracellular space]

380. Ferrichrome (minus Fe) secretion (to extracellular) (ijo1366_FECRMUtex)
   H+ [periplasm] + fecrm-un [periplasm] → H+ [cytosol] + fecrm-un [extracellular space]

381. ijo1366_T_ECOLI_2066_URItex
   uri [extracellular space] ⇌ uri [periplasm]

382. ijo1366_T_ECOLI_1889_URIt2pp
   H+ [periplasm] + uri [periplasm] → H+ [cytosol] + uri [cytosol]

383. ijo1366_T_ECOLI_1890_URIt2rpp
   H+ [periplasm] + uri [periplasm] ⇌ H+ [cytosol] + uri [cytosol]

384. ijo1366_T_ECOLI_1407_2AGPE160tipp
   2agpe160 [periplasm] → 2-Acyl-sn-glycero-3-phosphoethanolamine (n-C16:0) [cytosol]

385. ijo1366_T_ECOLI_1675_CSNtex
   csn [extracellular space] ⇌ csn [periplasm]

386. ijo1366_T_ECOLI_1676_CSNt2pp
   H+ [periplasm] + csn [periplasm] → H+ [cytosol] + csn [cytosol]

387. ijo1366_T_ECOLI_1778_GAL1Ptex
   gal1p [extracellular space] ⇌ gal1p [periplasm]

388. ijo1366_T_ECOLI_1937_MALTtexi
   malt [extracellular space] → Maltose [periplasm]

389. ijo1366_T_ECOLI_1582_MALTabcpp
   H2O [cytosol] + ATP [cytosol] + Maltose [periplasm] → ADP [cytosol] + Phosphate [cytosol] + H+ [cytosol] + Maltose [cytosol]

390. ijo1366_T_ECOLI_1691_DADNtex
   dad-2 [extracellular space] ⇌ dad-2 [periplasm]

391. ijo1366_T_ECOLI_1692_DADNt2pp
   H+ [periplasm] + dad-2 [periplasm] → H+ [cytosol] + dad-2 [cytosol]

392. ijo1366_T_ECOLI_2025_SKMtex
   skm [extracellular space] ⇌ skm [periplasm]

393. ijo1366_T_ECOLI_1878_SKMt2pp
   H+ [periplasm] + skm [periplasm] → H+ [cytosol] + skm [cytosol]

394. ijo1366_T_ECOLI_1608_PE161abcpp
   H2O [cytosol] + ATP [cytosol] + Phosphatidylethanolamine (dihexadec-9enoyl, n-C16:1) [cytosol] → ADP [cytosol] + Phosphate [cytosol] + H+ [cytosol] + pe161 [periplasm]

395. ijo1366_T_ECOLI_1702_DHAtex
   dha [extracellular space] ⇌ dha [periplasm]

396. ijo1366_T_ECOLI_1703_DHAtpp
   dha [periplasm] ⇌ dha [cytosol]

397. ijo1366_T_ECOLI_1913_IDONtex
   idon-L [extracellular space] ⇌ idon-L [periplasm]

398. ijo1366_T_ECOLI_1843_IDONt2rpp
   H+ [periplasm] + idon-L [periplasm] ⇌ H+ [cytosol] + idon-L [cytosol]

399. ijo1366_T_ECOLI_1704_DIMPtex
   dimp [extracellular space] ⇌ dimp [periplasm]

400. ijo1366_T_ECOLI_1950_METDtex
   met-D [extracellular space] ⇌ met-D [periplasm]

401. ijo1366_T_ECOLI_1587_METDabcpp
   H2O [cytosol] + ATP [cytosol] + met-D [periplasm] → ADP [cytosol] + Phosphate [cytosol] + H+ [cytosol] + met-D [cytosol]

402. ijo1366_ECOLI_2060_ULA4Ntppi_nottransport
   Undecaprenyl phosphate-4-amino-4-deoxy-L-arabinose [cytosol] → uLa4n [periplasm]

403. ijo1366_T_ECOLI_2044_TMAOtex
   tmao [extracellular space] ⇌ tmao [periplasm]

404. ijo1366_T_ECOLI_1977_NH4tpp
   nh4 [periplasm] ⇌ NH3 [cytosol]

405. ijo1366_T_ECOLI_1511_ASCBtex
   ascb-L [extracellular space] ⇌ ascb-L [periplasm]

406. ijo1366_T_ECOLI_1512_ASCBptspp
   ascb-L [periplasm] + Phosphoenolpyruvate [cytosol] → Pyruvate [cytosol] + L-ascorbate-6-phosphate [cytosol]

407. ijo1366_T_ECOLI_1415_2AGPG161tipp
   2agpg161 [periplasm] → 2-Acyl-sn-glycero-3-phosphoglycerol (n-C16:1) [cytosol]

408. ijo1366_T_ECOLI_2029_SO4tex
   so4 [extracellular space] ⇌ so4 [periplasm]

409. ijo1366_T_ECOLI_1631_SULabcpp
   H2O [cytosol] + ATP [cytosol] + so4 [periplasm] → ADP [cytosol] + Phosphate [cytosol] + Sulfate [cytosol] + H+ [cytosol]

410. Sulfate transport in via proton symport (periplasm to cytoplasm) (ijo1366_SO4t2pp)
   so4 [periplasm] + H+ [periplasm] → Sulfate [cytosol] + H+ [cytosol]

411. ijo1366_T_ECOLI_2056_UDPACGALtex
   udpacgal [extracellular space] ⇌ udpacgal [periplasm]

412. ijo1366_T_ECOLI_1994_OCDCEAtexi
   ocdcea [extracellular space] → ocdcea [periplasm]

413. ijo1366_ECOLI_1535_FACOAL181t2pp_nottransport
   ATP [cytosol] + CoA [cytosol] + H+ [periplasm] + ocdcea [periplasm] → PPi [cytosol] + AMP [cytosol] + H+ [cytosol] + Octadecenoyl-CoA (n-C18:1CoA) [cytosol]

414. ijo1366_T_ECOLI_1794_GDPtex
   gdp [extracellular space] ⇌ gdp [periplasm]

415. ijo1366_ECOLI_1540_COLIPAabcpp_nottransport
   H2O [cytosol] + ATP [cytosol] + Core oligosaccharide lipid A [cytosol] → ADP [cytosol] + Phosphate [cytosol] + H+ [cytosol] + colipa [periplasm]

416. ECOLI_1666_COLIPAtex_nottransport
   colipa [periplasm] → colipa [extracellular space]

417. Core oligosaccharide lipid A transport via ABC system (periplasm to extracellular) (ijo1366_COLIPAabctex)
   H2O [cytosol] + ATP [cytosol] + colipa [periplasm] → ADP [cytosol] + Phosphate [cytosol] + H+ [cytosol] + colipa [extracellular space]

418. ijo1366_T_ECOLI_1933_LYStex
   lys-L [extracellular space] ⇌ lys-L [periplasm]

419. ijo1366_T_ECOLI_1856_LYSt2pp
   lys-L [periplasm] + H+ [periplasm] → L-Lysine [cytosol] + H+ [cytosol]

420. ijo1366_T_ECOLI_1855_LYSt3pp
   L-Lysine [cytosol] + H+ [periplasm] → lys-L [periplasm] + H+ [cytosol]

421. ijo1366_T_ECOLI_1394_CADVtpp
   lys-L [periplasm] + H+ [periplasm] + 15dap [cytosol] → L-Lysine [cytosol] + H+ [cytosol] + 15dap [periplasm]

422. ijo1366_T_ECOLI_1395_DAPtex
   15dap [extracellular space] ⇌ 15dap [periplasm]

423. ijo1366_T_ECOLI_1581_LYSabcpp
   H2O [cytosol] + ATP [cytosol] + lys-L [periplasm] → ADP [cytosol] + Phosphate [cytosol] + L-Lysine [cytosol] + H+ [cytosol]

424. ijo1366_T_ECOLI_1397_23CCMPtex
   23ccmp [extracellular space] ⇌ 23ccmp [periplasm]

425. ijo1366_T_ECOLI_1708_DMSOtex
   dmso [extracellular space] ⇌ DMSO [periplasm]

426. ijo1366_T_ECOLI_1513_ASNtex
   asn-L [extracellular space] ⇌ asn-L [periplasm]

427. ijo1366_T_ECOLI_1514_ASNabcpp
   H2O [cytosol] + ATP [cytosol] + asn-L [periplasm] → ADP [cytosol] + Phosphate [cytosol] + H+ [cytosol] + L-Asparagine [cytosol]

428. ijo1366_T_ECOLI_1515_ASNt2rpp
   H+ [periplasm] + asn-L [periplasm] ⇌ H+ [cytosol] + L-Asparagine [cytosol]

429. ijo1366_T_ECOLI_1833_GTPtex
   gtp [extracellular space] ⇌ gtp [periplasm]

430. ijo1366_T_ECOLI_1710_DOPAtex
   dopa [extracellular space] ⇌ dopa [periplasm]

431. ijo1366_T_ECOLI_1796_GLCtex
   glc-D [extracellular space] ⇌ glc-D [periplasm]

432. ijo1366_T_ECOLI_1797_GLCt2pp
   glc-D [periplasm] + H+ [periplasm] → D-Glucose [cytosol] + H+ [cytosol]

433. ijo1366_T_ECOLI_1799_GLCptspp
   glc-D [periplasm] + Phosphoenolpyruvate [cytosol] → Pyruvate [cytosol] + D-glucose-6-phosphate [cytosol]

434. ijo1366_T_ECOLI_1565_GLCabcpp
   H2O [cytosol] + ATP [cytosol] + glc-D [periplasm] → ADP [cytosol] + Phosphate [cytosol] + D-Glucose [cytosol] + H+ [cytosol]

435. ijo1366_T_ECOLI_1396_23CAMPtex
   23camp [extracellular space] ⇌ 23camp [periplasm]

436. ijo1366_T_ECOLI_1822_GLYC2Ptex
   glyc2p [extracellular space] ⇌ glyc2p [periplasm]

437. Sn-Glycerol 2-phosphate transport via ABC system (periplasm) (ijo1366_GLYC2Pabcpp)
   H2O [cytosol] + ATP [cytosol] + glyc2p [periplasm] → ADP [cytosol] + Phosphate [cytosol] + H+ [cytosol] + Glycerol 2-phosphate; C02979 [cytosol]

438. ijo1366_T_ECOLI_1434_3GMPtex
   3gmp [extracellular space] ⇌ 3gmp [periplasm]

439. ijo1366_T_ECOLI_1664_COBALT2tex
   cobalt2 [extracellular space] ⇌ cobalt2 [periplasm]

440. ijo1366_T_ECOLI_1665_COBALT2tpp
   cobalt2 [periplasm] → Co2+ [cytosol]

441. ijo1366_T_ECOLI_1539_COBALT2abcpp
   H2O [cytosol] + ATP [cytosol] + Co2+ [cytosol] → ADP [cytosol] + Phosphate [cytosol] + H+ [cytosol] + cobalt2 [periplasm]

442. ijo1366_T_ECOLI_1663_COBALT2t3pp
   H+ [periplasm] + Co2+ [cytosol] → H+ [cytosol] + cobalt2 [periplasm]

443. ijo1366_T_ECOLI_1381_12DGR120tipp
   12dgr120 [periplasm] → 1,2-Diacyl-sn-glycerol (didodecanoyl, n-C12:0) [cytosol]

444. ijo1366_T_ECOLI_1807_GLNtex
   gln-L [extracellular space] ⇌ gln-L [periplasm]

445. ijo1366_T_ECOLI_1566_GLNabcpp
   H2O [cytosol] + ATP [cytosol] + gln-L [periplasm] → ADP [cytosol] + Phosphate [cytosol] + L-Glutamine [cytosol] + H+ [cytosol]

446. ijo1366_T_ECOLI_1402_26DAHtex
   26dap-M [extracellular space] ⇌ 26dap-M [periplasm]

447. ijo1366_T_ECOLI_1403_DAPabcpp
   H2O [cytosol] + ATP [cytosol] + 26dap-M [periplasm] → ADP [cytosol] + Phosphate [cytosol] + H+ [cytosol] + 26dap-M [cytosol]

448. ijo1366_T_ECOLI_1619_PGP140abcpp
   H2O [cytosol] + ATP [cytosol] + Phosphatidylglycerophosphate (ditetradecanoyl, n-C14:0) [cytosol] → ADP [cytosol] + Phosphate [cytosol] + H+ [cytosol] + pgp140 [periplasm]

449. ijo1366_ECOLI_2062_ECAtpp_nottransport
   Undecaprenyl-diphospho N-acetylglucosamine-N-acetylmannosaminuronate-N-acetamido-4,6-dideoxy-D-galactose [cytosol] → unagamuf [periplasm]

450. ijo1366_T_ECOLI_2000_PEAMNtex
   peamn [extracellular space] ⇌ peamn [periplasm]

451. ijo1366_T_ECOLI_2019_R5Ptex
   r5p [extracellular space] ⇌ r5p [periplasm]

452. ijo1366_T_ECOLI_1921_Ktex
   k [extracellular space] ⇌ k [periplasm]

453. ijo1366_T_ECOLI_1849_Kt2pp
   H+ [periplasm] + k [periplasm] → H+ [cytosol] + K+ [cytosol]

454. ijo1366_T_ECOLI_1576_Kabcpp
   H2O [cytosol] + ATP [cytosol] + k [periplasm] → ADP [cytosol] + Phosphate [cytosol] + H+ [cytosol] + K+ [cytosol]

455. ijo1366_T_ECOLI_2061_UMPtex
   ump [extracellular space] ⇌ ump [periplasm]

456. ijo1366_T_ECOLI_1915_IMPtex
   imp [extracellular space] ⇌ imp [periplasm]

457. ijo1366_T_ECOLI_1962_MOBDtex
   mobd [extracellular space] ⇌ mobd [periplasm]

458. ijo1366_T_ECOLI_1592_MOBDabcpp
   H2O [cytosol] + ATP [cytosol] + mobd [periplasm] → ADP [cytosol] + Phosphate [cytosol] + H+ [cytosol] + Molybdate [cytosol]

459. ijo1366_T_ECOLI_1412_2AGPG140tipp
   2agpg140 [periplasm] → 2-Acyl-sn-glycero-3-phosphoglycerol (n-C14:0) [cytosol]

460. ijo1366_T_ECOLI_1951_METtex
   met-L [extracellular space] ⇌ met-L [periplasm]

461. ijo1366_T_ECOLI_1588_METabcpp
   H2O [cytosol] + ATP [cytosol] + met-L [periplasm] → ADP [cytosol] + Phosphate [cytosol] + L-Methionine [cytosol] + H+ [cytosol]

462. ijo1366_T_ECOLI_2063_URAtex
   ura [extracellular space] ⇌ ura [periplasm]

463. ijo1366_T_ECOLI_1888_URAt2rpp
   H+ [periplasm] + ura [periplasm] ⇌ H+ [cytosol] + ura [cytosol]

464. ijo1366_T_ECOLI_1887_URAt2pp
   H+ [periplasm] + ura [periplasm] → H+ [cytosol] + ura [cytosol]

465. ijo1366_T_ECOLI_1917_INSTtex
   inost [extracellular space] ⇌ inost [periplasm]

466. T_ECOLI_1659_CLtex
   Chloride [extracellular space] ⇌ C00115 [periplasm]

467. T_ECOLI_1358_CLt3_2pp
   H+ [cytosol] + 2 C00115 [periplasm] → H+ [periplasm] + 2 C00115 [cytosol]

468. ijo1366_T_ECOLI_1432_3AMPtex
   3amp [extracellular space] ⇌ 3amp [periplasm]

469. ijo1366_T_ECOLI_1902_H2O2tex
   h2o2 [extracellular space] ⇌ h2o2 [periplasm]

470. ijo1366_T_ECOLI_1388_12PPDRtex
   12ppd-R [extracellular space] ⇌ 12ppd-R [periplasm]

471. ijo1366_T_ECOLI_1389_12PPDRtpp
   12ppd-R [periplasm] ⇌ 12ppd-R [cytosol]

472. ijo1366_T_ECOLI_1613_PG141abcpp
   H2O [cytosol] + ATP [cytosol] + Phosphatidylglycerol (ditetradec-7-enoyl, n-C14:1) [cytosol] → ADP [cytosol] + Phosphate [cytosol] + H+ [cytosol] + pg141 [periplasm]

473. ijo1366_T_ECOLI_1770_G3PGtex
   g3pg [extracellular space] ⇌ g3pg [periplasm]

474. ijo1366_T_ECOLI_1561_G3PGabcpp
   H2O [cytosol] + ATP [cytosol] + g3pg [periplasm] → ADP [cytosol] + Phosphate [cytosol] + H+ [cytosol] + Glycerophosphoglycerol [cytosol]

475. T_ECOLI_1049_DM_HMFURN
   4-hydroxy-5-methyl-3(2H)-furanone [cytosol] → 4-hydroxy-5-methyl-3(2H)-furanone [extracellular space]

476. ijo1366_T_ECOLI_1602_PA180abcpp
   H2O [cytosol] + ATP [cytosol] + 1,2-dioctadecanoyl-sn-glycerol 3-phosphate [cytosol] → ADP [cytosol] + Phosphate [cytosol] + H+ [cytosol] + pa180 [periplasm]

477. ijo1366_T_ECOLI_1974_NACtex
   nac [extracellular space] ⇌ nac [periplasm]

478. ijo1366_T_ECOLI_1975_NACtpp
   nac [periplasm] → Niacin [cytosol]

479. ijo1366_T_ECOLI_2030_SPMDtex
   spmd [extracellular space] ⇌ spmd [periplasm]

480. ijo1366_T_ECOLI_1632_SPMDabcpp
   H2O [cytosol] + ATP [cytosol] + spmd [periplasm] → ADP [cytosol] + Phosphate [cytosol] + H+ [cytosol] + Spermidine [cytosol]

481. Spermidine transport out via proton antiport (periplasm) (ijo1366_SPMDt3pp)
   H+ [periplasm] + Spermidine [cytosol] → H+ [cytosol] + spmd [periplasm]

482. ijo1366_T_ECOLI_2051_TYMtex
   tym [extracellular space] ⇌ tym [periplasm]

483. ijo1366_T_ECOLI_1667_CPGNUtpp
   H+ [periplasm] + cpgn-un [cytosol] → H+ [cytosol] + cpgn-un [periplasm]

484. ijo1366_T_ECOLI_1668_CPGNUtex
   H+ [periplasm] + cpgn-un [periplasm] → H+ [cytosol] + cpgn-un [extracellular space]

485. ijo1366_T_ECOLI_1696_DCYTtex
   dcyt [extracellular space] ⇌ dcyt [periplasm]

486. ijo1366_T_ECOLI_1697_DCYTt2pp
   H+ [periplasm] + dcyt [periplasm] → H+ [cytosol] + Deoxycytidine [cytosol]

487. ijo1366_T_ECOLI_1383_12DGR141tipp
   12dgr141 [periplasm] → 1,2-Diacyl-sn-glycerol (ditetradec-7-enoyl, n-C14:1) [cytosol]

488. ijo1366_T_ECOLI_2011_PPPNtex
   pppn [extracellular space] ⇌ Phenylpropanoate [periplasm]

489. ijo1366_T_ECOLI_1870_PPPNt2rpp
   H+ [periplasm] + Phenylpropanoate [periplasm] ⇌ H+ [cytosol] + Phenylpropanoate [cytosol]

490. ijo1366_T_ECOLI_1791_GAMAN6Ptex
   gam6p [extracellular space] ⇌ gam6p [periplasm]

491. ijo1366_T_ECOLI_1792_GAM6Pt6_2pp
   2 Phosphate [cytosol] + gam6p [periplasm] → 2 Phosphate [periplasm] + gam6p [cytosol]

492. ijo1366_T_ECOLI_1646_CA2t3pp
   Ca2+ [cytosol] + H+ [periplasm] → ca2 [periplasm] + H+ [cytosol]

493. ijo1366_T_ECOLI_1738_FE3DHBZStonex
   H+ [periplasm] + fe3dhbzs [extracellular space] → H+ [cytosol] + fe3dhbzs [periplasm]

494. ijo1366_T_ECOLI_1554_FE3DHBZSabcpp
   H2O [cytosol] + ATP [cytosol] + fe3dhbzs [periplasm] → ADP [cytosol] + Phosphate [cytosol] + H+ [cytosol] + fe3dhbzs [cytosol]

495. ijo1366_T_ECOLI_1956_MINOHPtexi
   minohp [extracellular space] → minohp [periplasm]

496. ijo1366_T_ECOLI_2049_TTDCEAtexi
   ttdcea [extracellular space] → ttdcea [periplasm]

497. ijo1366_ECOLI_1538_FACOAL141t2pp_nottransport
   ATP [cytosol] + CoA [cytosol] + H+ [periplasm] + ttdcea [periplasm] → PPi [cytosol] + AMP [cytosol] + H+ [cytosol] + Tetradecenoyl-CoA (n-C14:1CoA) [cytosol]

498. ijo1366_T_ECOLI_2024_SERtex
   ser-L [extracellular space] ⇌ ser-L [periplasm]

499. ijo1366_T_ECOLI_1795_GLCtexi
   glc-D [extracellular space] → glc-D [periplasm]

500. ijo1366_T_ECOLI_2048_TTDCAtexi
   ttdca [extracellular space] → ttdca [periplasm]

501. ijo1366_ECOLI_1537_FACOAL140t2pp_nottransport
   ATP [cytosol] + CoA [cytosol] + H+ [periplasm] + ttdca [periplasm] → PPi [cytosol] + AMP [cytosol] + H+ [cytosol] + tdcoa [cytosol]

502. ijo1366_T_ECOLI_1695_DCMPtex
   dcmp [extracellular space] ⇌ dcmp [periplasm]

503. ijo1366_T_ECOLI_1624_PGP181abcpp
   H2O [cytosol] + ATP [cytosol] + Phosphatidylglycerophosphate (dioctadec-11-enoyl, n-C18:1) [cytosol] → ADP [cytosol] + Phosphate [cytosol] + H+ [cytosol] + pgp181 [periplasm]

504. ijo1366_T_ECOLI_1949_MELIBtex
   melib [extracellular space] ⇌ melib [periplasm]

505. ijo1366_T_ECOLI_1859_MELIBt2pp
   H+ [periplasm] + melib [periplasm] → H+ [cytosol] + melib [cytosol]

506. ijo1366_T_ECOLI_1858_MELIBt3ipp
   H+ [periplasm] + melib [cytosol] → H+ [cytosol] + melib [periplasm]

507. ijo1366_T_ECOLI_1607_PE160abcpp
   H2O [cytosol] + ATP [cytosol] + Phosphatidylethanolamine (dihexadecanoyl, n-C16:0) [cytosol] → ADP [cytosol] + Phosphate [cytosol] + H+ [cytosol] + pe160 [periplasm]

508. ijo1366_T_ECOLI_1905_HDCAtexi
   hdca [extracellular space] → hdca [periplasm]

509. ijo1366_ECOLI_1531_FACOAL160t2pp_nottransport
   ATP [cytosol] + CoA [cytosol] + H+ [periplasm] + hdca [periplasm] → PPi [cytosol] + AMP [cytosol] + H+ [cytosol] + Palmitoyl-CoA [cytosol]

510. ijo1366_T_ECOLI_1920_ISETACtex
   isetac [extracellular space] ⇌ isetac [periplasm]

511. ijo1366_T_ECOLI_1575_ISETACabcpp
   H2O [cytosol] + ATP [cytosol] + isetac [periplasm] → ADP [cytosol] + Phosphate [cytosol] + H+ [cytosol] + isetac [cytosol]

512. ijo1366_T_ECOLI_1942_MALTTTRtexi
   maltttr [extracellular space] → maltttr [periplasm]

513. ijo1366_T_ECOLI_1586_MALTTTRabcpp
   H2O [cytosol] + ATP [cytosol] + maltttr [periplasm] → ADP [cytosol] + Phosphate [cytosol] + H+ [cytosol] + maltttr [cytosol]

514. T_ECOLI_1746_FEOXAMUtpp
   H+ [periplasm] + feoxam-un [cytosol] → H+ [cytosol] + feoxam-un [periplasm]

515. T_ECOLI_1747_FEOXAMUtex
   H+ [periplasm] + feoxam-un [periplasm] → H+ [cytosol] + feoxam-un [extracellular space]

516. Ferroxamine (minus Fe3) secretion (to extracellular) (ijo1366_FEOXAMUtex)
   H+ [periplasm] + feoxam-un [periplasm] → H+ [cytosol] + feoxam-un [extracellular space]

517. ijo1366_T_ECOLI_1995_OCTAtex
   octanoate [extracellular space] ⇌ octa [periplasm]

518. ijo1366_ECOLI_1536_FACOAL80t2pp_nottransport
   ATP [cytosol] + CoA [cytosol] + H+ [periplasm] + octa [periplasm] → PPi [cytosol] + AMP [cytosol] + H+ [cytosol] + occoa [cytosol]

519. ijo1366_T_ECOLI_1494_AMPtex
   amp [extracellular space] ⇌ amp [periplasm]

520. ijo1366_T_ECOLI_1717_DURItex
   duri [extracellular space] ⇌ duri [periplasm]

521. ijo1366_T_ECOLI_1718_DURIt2pp
   H+ [periplasm] + duri [periplasm] → H+ [cytosol] + Deoxyuridine [cytosol]

522. ijo1366_T_ECOLI_2020_RIBtex
   rib-D [extracellular space] ⇌ rib-D [periplasm]

523. ijo1366_T_ECOLI_1630_RIBabcpp
   H2O [cytosol] + ATP [cytosol] + rib-D [periplasm] → ADP [cytosol] + Phosphate [cytosol] + H+ [cytosol] + rib-D [cytosol]

524. ijo1366_T_ECOLI_1370_THD2pp
   NADH [cytosol] + NADP [cytosol] + 2 H+ [periplasm] → NAD [cytosol] + NADPH [cytosol] + 2 H+ [cytosol]

525. ijo1366_T_ECOLI_1480_BALAtex
   ala-B [extracellular space] ⇌ ala-B [periplasm]

526. ijo1366_T_ECOLI_1481_BALAt2pp
   H+ [periplasm] + ala-B [periplasm] → H+ [cytosol] + ala-B [cytosol]

527. ijo1366_T_ECOLI_2058_UDPGALtex
   udpgal [extracellular space] ⇌ udpgal [periplasm]

528. ijo1366_T_ECOLI_1444_5DGLCNtex
   5dglcn [extracellular space] ⇌ 5dglcn [periplasm]

529. ijo1366_T_ECOLI_1445_5DGLCNt2rpp
   H+ [periplasm] + 5dglcn [periplasm] ⇌ H+ [cytosol] + 5dglcn [cytosol]

530. ijo1366_T_ECOLI_1952_METSOX2tex
   metsox-R-L [extracellular space] ⇌ metsox-R-L [periplasm]

531. T_ECOLI_1589_METSOX2abcpp
   H2O [cytosol] + ATP [cytosol] + metsox-R-L [periplasm] → ADP [cytosol] + Phosphate [cytosol] + H+ [cytosol] + metsox-R-L [cytosol]

532. L-methionine R-oxide transport via ABC system (periplasm) (ijo1366_METSOX2abcpp)
   H2O [cytosol] + ATP [cytosol] + metsox-R-L [periplasm] → ADP [cytosol] + Phosphate [cytosol] + H+ [cytosol] + L-methionine-R-sulfoxide; C15998 [cytosol]

533. ijo1366_T_ECOLI_2057_UDPGtex
   udpg [extracellular space] ⇌ udpg [periplasm]

534. ijo1366_T_ECOLI_1832_GTHRDtex
   gthrd [extracellular space] ⇌ gthrd [periplasm]

535. ijo1366_T_ECOLI_1571_GTHRDabcpp
   H2O [cytosol] + ATP [cytosol] + gthrd [periplasm] → ADP [cytosol] + Phosphate [cytosol] + GSH [cytosol] + H+ [cytosol]